1496.3078.PATRIC.KEGGprot.bhi (csbl/cdifficile_diet_interactions): One carbon pool by folate
Organism: an organism or community that the file does not name
15 reactions and 9 genes.
The model file names no subsystems; reactions are grouped by the subsystem or pathway that their identifiers have in BiGG, VMH, KEGG or MetaCyc, so a group may be only a fragment of its pathway.
The model names genes by KEGG entries, such as cdc:CD196_3246. These are probably homologs, not this organism's own genes.

- 5-Formyltetrahydrofolate + ATP => 5-10-Methenyltetrahydrofolate + ADP + Phosphate in the cytosol. 5-Formyltetrahydrofolate Cyclo-Ligase (EC 6.3.3.2), encoded by cdc:CD196_3246.
- 5-Formiminotetrahydrofolate + 2 H+ <=> NH3 + 5-10-Methenyltetrahydrofolate in the cytosol. 5-Formiminotetrahydrofolate ammonia-lyase (cyclizing) (EC 4.3.1.4), encoded by bbau:AEM51_01765.
- H+ + 10-Formyltetrahydrofolate <=> H2O + 5-10-Methenyltetrahydrofolate in the cytosol. Methenyltetrahydrofolate Cyclohydrolase (EC 3.5.4.9), encoded by pdc:CDIF630_00836.
- NADPH + 5-10-Methenyltetrahydrofolate <=> NADP + 5-10-Methylenetetrahydrofolate in the cytosol. Methylenetetrahydrofolate Dehydrogenase (Nadp+) (EC 1.5.1.5), encoded by pdc:CDIF630_00836.
- NADH + H+ + 5-10-Methylenetetrahydrofolate <=> 5-Methyltetrahydrofolate + NAD in the cytosol. 5-Methyltetrahydrofolate:Nad+ Oxidoreductase (EC 1.5.1.20), encoded by tid:Thein_1161 or cdc:CD196_0667.
- NADPH + H+ + 5-10-Methylenetetrahydrofolate <=> NADP + 5-Methyltetrahydrofolate in the cytosol. 5,10-methylenetetrahydrofolate reductase (FADH)-(NADP) (EC 1.5.1.20), encoded by tid:Thein_1161 or cdc:CD196_0667.
- H+ + 5-Formyltetrahydrofolate => H2O + 5-10-Methenyltetrahydrofolate in the cytosol. RXN-6321 (EC 2.1.2.10), encoded by dsl:Dacsa_3563.
- L-Glutamate + 5-Formyltetrahydrofolate => N-Formyl-L-glutamate + H+ + Tetrahydrofolate in the cytosol. 5-Formyltetrahydrofolate:L-glutamate N-formiminotransferase (EC 2.1.2.5), encoded by bbau:AEM51_01765.
- Folate + 2 NADPH + 2 H+ <=> 2 NADP + Tetrahydrofolate in the cytosol. 5,6,7,8-Tetrahydrofolate:Nadp+ Oxidoreductase (EC 1.5.1.3), encoded by dat:HRM2_08780 or magq:MGMAQ_1565.
- NADP + Tetrahydrofolate <=> NADPH + H+ + Dihydrofolate in the cytosol. 5,6,7,8-tetrahydrofolate:NADP+ oxidoreductase (EC 1.5.1.3), encoded by dat:HRM2_08780 or magq:MGMAQ_1565.
- Dihydrofolate + NAD <=> NADH + H+ + Folate in the cytosol. Dihydrofolate:NAD+ oxidoreductase (EC 1.5.1.3), encoded by dat:HRM2_08780 or magq:MGMAQ_1565.
- 2 NAD + Tetrahydrofolate <=> 2 NADH + 2 H+ + Folate in the cytosol. 5,6,7,8-Tetrahydrofolate:NAD+ oxidoreductase (EC 1.5.1.3), encoded by dat:HRM2_08780 or magq:MGMAQ_1565.
- NADP + Dihydrofolate <=> NADPH + H+ + Folate in the cytosol. Dihydrofolate:NADP+ oxidoreductase (EC 1.5.1.3), encoded by dat:HRM2_08780 or magq:MGMAQ_1565.
- NADH + H+ + Dihydrofolate <=> NAD + Tetrahydrofolate in the cytosol. 5,6,7,8-Tetrahydrofolate:NAD+ oxidoreductase (EC 1.5.1.3), encoded by dat:HRM2_08780 or magq:MGMAQ_1565.
- ATP + Formate + Tetrahydrofolate <=> ADP + Phosphate + 10-Formyltetrahydrofolate in the cytosol. Formate--Tetrahydrofolate Ligase (EC 6.3.4.3), encoded by cdf:CD630_07180.

Genes: dat:HRM2_08780, magq:MGMAQ_1565, cdc:CD196_3246, cdf:CD630_07180, tid:Thein_1161, cdc:CD196_0667, dsl:Dacsa_3563, bbau:AEM51_01765, pdc:CDIF630_00836